# Nitrogen cycle - Bacillus thuringiensis YWC2-8
KEGG pathway bthy01310
Organism: Bacillus thuringiensis YWC2-8 (Prokaryotes > Bacteria > Bacilli > Bacillus)
Projected from a reference pathway through KEGG orthologs, so not all of it need apply to this organism.
Only part of this genome's gene assignments is listed here.
Class: Pathway map

## Reactions
Nitrate => Nitrite. Nitrite + Acceptor + H2O <=> Nitrate + Reduced acceptor (R00798, EC 1.7.99.-). Catalysed by nitrate reductase / nitrite oxidoreductase, alpha subunit: narZ (AQ980_19165); nitrate reductase / nitrite oxidoreductase, beta subunit: narH (AQ980_19160).
Nitrate => Nitrite. Nitrate + Hydroquinone <=> Nitrite + Quinone + H2O (R09497, EC 1.7.5.1). Catalysed by nitrate reductase / nitrite oxidoreductase, alpha subunit: narZ; nitrate reductase / nitrite oxidoreductase, beta subunit: narH.
